One subsystem of Path2Models BMID000000142157, a genome-scale metabolic model of Corynebacterium pseudotuberculosis PAT10: 7 reactions and 4 genes.
The model assigns no subsystems; reactions are grouped by the KEGG pathway of their KEGG reaction, so a group may be only a fragment of its pathway. Arrows are two-way because the pipeline did not curate directions.

reaction | equation | compartment | EC | gene rule | PMID
(S)-Hydroxyhexanoyl-CoA hydro-lyase | H2O + trans-hex-2-enoyl-CoA ⇌ (S)-3-hydroxyhexanoyl-CoA | intracellular | 4.2.1.-, 4.2.1.17, 4.2.1.74 | CpPAT10_0611 | -
(S)-Hydroxyoctanoyl-CoA hydro-lyase | H2O + trans-oct-2-enoyl-CoA ⇌ (S)-3-hydroxyoctanoyl-CoA | intracellular | 4.2.1.17, 4.2.1.74 | CpPAT10_0611 | -
(S)-Hydroxydecanoyl-CoA hydro-lyase | H2O + trans-dec-2-enoyl-CoA ⇌ (S)-3-hydroxydecanoyl-CoA | intracellular | 4.2.1.17, 4.2.1.74 | CpPAT10_0611 | -
(S)-3-Hydroxydodecanoyl-CoA hydro-lyase | H2O + trans-dodec-2-enoyl-CoA(4-) ⇌ (S)-3-hydroxylauroyl-CoA | intracellular | 4.2.1.17, 4.2.1.74 | CpPAT10_0611 | -
(S)-3-Hydroxytetradecanoyl-CoA hydro-lyase | H2O + trans-tetradec-2-enoyl-CoA ⇌ (S)-3-hydroxytetradecanoyl-CoA | intracellular | 4.2.1.17, 4.2.1.74 | CpPAT10_0611 | -
(S)-3-Hydroxyhexadecanoyl-CoA hydro-lyase | H2O + (E)-hexadec-2-enoyl-CoA ⇌ (S)-3-hydroxypalmitoyl-CoA | intracellular | 4.2.1.17, 4.2.1.74 | CpPAT10_0611 | -
Palmitoyl-CoA hydrolase | H2O + palmitoyl-CoA ⇌ H(+) + palmitate + CoA | intracellular | 3.1.2.2, 3.1.2.22 | CpPAT10_1175 or CpPAT10_0261 or CpPAT10_1533 | -

Subsystem: Fatty acid elongation